E. coli iJR904 (bioasp/meneco-pp): Valine, leucine, and isoleucine metabolism
Organism: an organism or community that the file does not name
8 reactions.
The model file names no subsystems; reactions are grouped by the subsystem or pathway that their identifiers have in BiGG, VMH, KEGG or MetaCyc, so a group may be only a fragment of its pathway.

1. 2-aceto-2-hydroxybutanoate synthase (ACHBS), EC 2.2.1.6
   2-Oxobutanoate + H+ + Pyruvate -> CO2 + (S)-2-Aceto-2-hydroxybutanoate  (cytosol)

2. Dihydroxy-acid dehydratase (2,3-dihydroxy-3-methylpentanoate) (DHAD2), EC 4.2.1.9
   (R)-2,3-Dihydroxy-3-methylpentanoate -> H2O + (S)-3-Methyl-2-oxopentanoate  (cytosol)

3. Isoleucine transaminase (ILETA), EC 2.6.1.42
   2-Oxoglutarate + ile-L <-> glu-L + (S)-3-Methyl-2-oxopentanoate  (cytosol)

4. Valine transaminase (VALTA), EC 2.6.1.42, 2.6.1.6
   2-Oxoglutarate + val-L <-> glu-L + 3-Methyl-2-oxobutanoate  (cytosol)

5. 3-isopropylmalate dehydrogenase (IPMD), EC 1.1.1.85
   3-Carboxy-2-hydroxy-4-methylpentanoate + NAD+ -> H+ + 3-Carboxy-4-methyl-2-oxopentanoate + NADH  (cytosol)

6. 2-Oxo-4-methyl-3-carboxypentanoate decarboxylation (OMCDC), EC 1.1.1.85
   3-Carboxy-4-methyl-2-oxopentanoate + H+ -> CO2 + 4-Methyl-2-oxopentanoate  (cytosol)

7. 2-isopropylmalate hydratase (IPPMIb), EC 4.2.1.33
   2-Isopropylmaleate + H2O <-> 3-Carboxy-3-hydroxy-4-methylpentanoate  (cytosol)

8. Ketol-acid reductoisomerase (2,3-dihydroxy-3-methylbutanoate) (KARA1), EC 1.1.1.383, 1.1.1.86
   (R)-2,3-Dihydroxy-3-methylbutanoate + NADP+ <-> H+ + NADPH + (S)-2-Acetolactate  (cytosol)